File_S2 (pvilaca/metabolicmodels), a genome-scale metabolic model of Sinorhizobium meliloti 1021: subsystems with one or two reactions

Unassigned(OF)
- HemeO [cytosol] + [4fe-4s] [4fe-4s] + MoO4 [cytosol] + Magnesium [cytosol] + ATP [cytosol] + H+ [cytosol] + homocitrate [cytosol] + Thiamine [cytosol] + Oxidized glutathione [cytosol] + Pyridoxine [cytosol] + Adenosylcobalamin [cytosol] → CO-NFIX [cytosol]. cofactor in nitrogenase, no gene assigned.
- L-Alanine [cytosol] + L-Aspartate [cytosol] + L-Arginine [cytosol] + Ammonium [cytosol] + Hexadecanoate (n-C16:0) [cytosol] + Glycogen C6H10O5 [cytosol] + 0.01 CO-NFIX [cytosol] + 3 H+ [cytosol] → L-Alanine [extra_organism] + L-Aspartate [extra_organism] + nh4(e) [extra_organism]. OF1, no gene assigned.